filtered-Reactions.tbl (DriesClose/Validation-PaRMMoSaHN): L-asparagine biosynthesis III (tRNA-dependent)
Organism: an organism or community that the file does not name
5 reactions and 7 genes.

1. L-Glutamine amidohydrolase, EC 3.5.1.38, 3.5.1.2
   H2O + L-Glutamine → L-Glutamate + NH3  (cytosol)
   Genes: MAHDIM_06835 and MAHDIM_08320

2. D-Glutamine amidohydrolase, EC 3.5.1.38, 3.5.1.2
   H2O + D-Glutamine → NH3 + D-Glutamate  (cytosol)
   Genes: MAHDIM_06835 and MAHDIM_08320

3. L-Aspartate:tRNA(Asp) ligase (AMP-forming), EC 6.1.1.23
   ATP + L-Aspartate + tRNA(Asp) ⇌ PPi + H+ + AMP + L-Aspartyl-tRNA(Asp)  (cytosol)
   Genes: MAHDIM_10400 or MAHDIM_11330

4. L-Aspartate:tRNAAsn ligase (AMP-forming), EC 6.1.1.23
   ATP + L-Aspartate + tRNA(Asn) → PPi + H+ + AMP + Asp-tRNA(Asn)  (cytosol)
   Genes: MAHDIM_10400 or MAHDIM_11330

5. asparaginyl-tRNA synthase (glutamine-hydrolysing), EC 6.3.5.6
   2 H2O + ATP + L-Glutamine + Asp-tRNA(Asn) → Phosphate + 2 H+ + ADP + L-Glutamate + L-Asparagine + tRNA(Asn)  (cytosol)
   Genes: (MAHDIM_01415 or MAHDIM_01435) and MAHDIM_01425

Genes: MAHDIM_06835, MAHDIM_08320, MAHDIM_10400, MAHDIM_11330, MAHDIM_01415, MAHDIM_01435, MAHDIM_01425